GCA_040096145.1 (dienerlab/2026_strain_course): guanine and guanosine salvage
Organism: an organism or community that the file does not name
18 reactions and 6 genes.

1. Adenosine:phosphate alpha-D-ribosyltransferase (rxn01138_c0), EC 2.4.2.1
   Phosphate + Adenosine <-> Adenine + Ribose 1-phosphate  (cytosol)
   Genes: JBBMFH010000029_1_58 or JBBMFH010000037_1_3
   KEGG R01561; MetaNetX MNXR103343

2. AMP:diphosphate phospho-D-ribosyltransferase (rxn00139_c0), EC 2.4.2.7
   Adenine + PRPP -> PPi + H+ + AMP  (cytosol)
   Genes: JBBMFH010000006_1_86 or JBBMFH010000011_1_121 or JBBMFH010000022_1_90
   KEGG R00190; MetaNetX MNXR95482

3. Deoxyadenosine:orthophosphate ribosyltransferase (rxn01859_c0), EC 2.4.2.1
   Phosphate + Deoxyadenosine <-> Adenine + deoxyribose-1-phosphate  (cytosol)
   Genes: JBBMFH010000029_1_58 or JBBMFH010000037_1_3
   KEGG R02557; MetaNetX MNXR103344

4. Deoxyguanosine:orthophosphate ribosyltransferase (rxn01446_c0), EC 2.4.2.2, 2.4.2.4
   Phosphate + Deoxyguanosine <-> Guanine + deoxyribose-1-phosphate  (cytosol)
   Genes: JBBMFH010000029_1_56 or JBBMFH010000029_1_58 or JBBMFH010000037_1_3
   KEGG R01969; MetaNetX MNXR103346

5. GMP:diphosphate 5-phospho-alpha-D-ribosyltransferase (rxn00915_c0), EC 2.4.2.7
   PRPP + Guanine -> PPi + H+ + GMP  (cytosol)
   Genes: JBBMFH010000006_1_86 or JBBMFH010000011_1_121 or JBBMFH010000022_1_90
   KEGG R01229; MetaNetX MNXR100409

6. guanosine:phosphate alpha-D-ribosyltransferase (rxn01548_c0), EC 2.4.2.1
   Phosphate + Guanosine <-> Ribose 1-phosphate + Guanine  (cytosol)
   Genes: JBBMFH010000029_1_58 or JBBMFH010000037_1_3
   KEGG R02147; MetaNetX MNXR103345

7. inosine:phosphate alpha-D-ribosyltransferase (rxn01358_c0), EC 2.4.2.1
   Phosphate + Inosine <-> Ribose 1-phosphate + HYXN  (cytosol)
   Genes: JBBMFH010000029_1_58 or JBBMFH010000037_1_3
   KEGG R01863; MetaNetX MNXR103347

8. IMP:diphosphate phospho-D-ribosyltransferase (rxn00836_c0), EC 2.4.2.8
   PRPP + HYXN -> PPi + H+ + IMP  (cytosol)
   Genes: JBBMFH010000011_1_121 or JBBMFH010000022_1_90
   KEGG R01132; MetaNetX MNXR100752

9. Deoxyinosine:orthophosphate ribosyltransferase (rxn01985_c0), EC 2.4.2.2, 2.4.2.4
   Phosphate + Deoxyinosine <-> HYXN + deoxyribose-1-phosphate  (cytosol)
   Genes: JBBMFH010000029_1_56 or JBBMFH010000029_1_58 or JBBMFH010000037_1_3
   KEGG R02748; MetaNetX MNXR103348

10. deoxyuridine:orthophosphate 2-deoxy-D-ribosyltransferase (rxn01799_c0), EC 2.4.2.2, 2.4.2.4
   Phosphate + Deoxyuridine <-> Uracil + deoxyribose-1-phosphate  (cytosol)
   Genes: JBBMFH010000029_1_56 or JBBMFH010000029_1_58 or JBBMFH010000037_1_3
   KEGG R02484; MetaNetX MNXR97818

11. purine-nucleoside:phosphate ribosyltransferase (rxn01684_c0), EC 2.4.2.1
   Phosphate + Nebularine <-> Ribose 1-phosphate + Purine  (cytosol)
   Genes: JBBMFH010000029_1_58 or JBBMFH010000037_1_3
   KEGG R08368; MetaNetX MNXR103350

12. N-Ribosylnicotinamide:orthophosphate ribosyltransferase (rxn01646_c0), EC 2.4.2.1
   Phosphate + N-Ribosylnicotinamide -> H+ + Ribose 1-phosphate + Nicotinamide  (cytosol)
   Genes: JBBMFH010000029_1_58 or JBBMFH010000037_1_3
   KEGG R02294; MetaNetX MNXR103048

13. Nicotinate D-ribonucleoside:orthophosphate ribosyltransferase (rxn01647_c0), EC 2.4.2.1
   Phosphate + Nicotinate D-ribonucleoside -> H+ + Ribose 1-phosphate + Niacin  (cytosol)
   Genes: JBBMFH010000029_1_58 or JBBMFH010000037_1_3
   KEGG R02295; MetaNetX MNXR102011

14. Xanthosine:orthophosphate ribosyltransferase (rxn01649_c0), EC 2.4.2.1
   Phosphate + Xanthosine -> Ribose 1-phosphate + XAN  (cytosol)
   Genes: JBBMFH010000029_1_58 or JBBMFH010000037_1_3
   KEGG R02297; MetaNetX MNXR103349

15. XMP:pyrophosphate phosphoribosyltransferase (rxn01544_c0), EC 2.4.2.8
   PRPP + XAN -> PPi + H+ + XMP  (cytosol)
   Genes: JBBMFH010000011_1_121 or JBBMFH010000022_1_90
   KEGG R02142; MetaNetX MNXR105243

16. 6-thioinosine 5'-monophosphate:diphosphate phospho-D-ribosyltransferase (rxn11765_c0), EC 2.4.2.8
   PRPP + Mercaptopurine <-> PPi + 6-Thioinosine 5'-monophosphate  (cytosol)
   Genes: JBBMFH010000011_1_121 or JBBMFH010000022_1_90
   KEGG R08237; MetaNetX MNXR95099

17. 6-methylthiopurine 5'-monophosphate ribonucleotide:diphosphate phospho-D-ribosyltransferase (rxn11766_c0), EC 2.4.2.8
   PRPP + 6-Methylmercaptopurine -> PPi + 6-Methylthioinosine-5'-monophosphate  (cytosol)
   Genes: JBBMFH010000011_1_121 or JBBMFH010000022_1_90
   KEGG R08238; MetaNetX MNXR111796

18. 6-thioguanosine monophosphate:diphosphate phospho-D-ribosyltransferase (rxn11773_c0), EC 2.4.2.8
   PRPP + Thioguanine <-> PPi + 6-Thioguanosine monophosphate  (cytosol)
   Genes: JBBMFH010000011_1_121 or JBBMFH010000022_1_90
   KEGG R08245; MetaNetX MNXR104799